Sulfur cycle - Vibrio breoganii
KEGG pathway vbr01320
Organism: Vibrio breoganii (Prokaryotes > Bacteria > other Gammaproteobacteria > Vibrio)
Genes are placed on KEGG's reference pathway by orthology. The organism may not use every step.
Class: Pathway map

Sulfur is one of the six most common chemical elements CHNOPS that constitute living organisms. This map shows a biogeochemical cycle of sulfur compounds and how different microorganisms are responsible for chemical transformations under different environments including atmospheric, hydrospheric and lithospheric environments. Details of chemical reactions and responsible enzymes are shown in map00920 for Sulfur metabolism. Here chemical transformations are represented by KEGG modules, including sulfur reduction from elemental sulfur to hydrogen sulfide by sulfur-reducing bacteria and archaea, sulfide oxidation from hydrogen sulfide to elemental sulfur by sulfur-oxidizing phototrophs, sulfur oxidataion from thiosulfate to sulfate by sulfur-oxidizing chemotrophs, dissimilatory sulfate reduction by sulfate-reducing bacteria and archaea, and assimilatory sulfate reduction by both prokaryotes and eukaryotes excluding animals.

## Assimilatory sulfate reduction, sulfate => H2S (module M00176, complete in this genome)
Step 1: Sulfate => Adenylyl sulfate. ATP + Sulfate <=> Diphosphate + Adenylyl sulfate (R00529, EC 2.7.7.4). Catalysed by sulfate adenylyltransferase subunit 1: A6E01_17490, A6E01_17600; sulfate adenylyltransferase subunit 2: A6E01_17510, A6E01_17590.
Step 2: Adenylyl sulfate => 3'-Phosphoadenylyl sulfate. ATP + Adenylyl sulfate <=> ADP + 3'-Phosphoadenylyl sulfate (R00509, EC 2.7.1.25). Catalysed by adenylylsulfate kinase: A6E01_17500, A6E01_17610.
Step 3: 3'-Phosphoadenylyl sulfate => Sulfite. Thioredoxin + 3'-Phosphoadenylyl sulfate <=> Thioredoxin disulfide + Sulfite + Adenosine 3',5'-bisphosphate (R02021, EC 1.8.4.8). Catalysed by phosphoadenosine phosphosulfate reductase: A6E01_11755.
Step 4: Sulfite => Hydrogen sulfide. Hydrogen sulfide + 3 NADP+ + 3 H2O <=> Sulfite + 3 NADPH + 3 H+ (R00858, EC 1.8.1.2). Catalysed by sulfite reductase (NADPH) flavoprotein alpha-component: A6E01_11765; sulfite reductase (NADPH) hemoprotein beta-component: A6E01_11760.

## Further reactions
  Hydrogen sulfide => L-Cysteine. O-Acetyl-L-serine + Hydrogen sulfide <=> L-Cysteine + Acetate (R00897, EC 2.5.1.47). Catalysed by cysteine synthase: A6E01_04290.

## Modules complete in this genome
  Cysteine biosynthesis, serine => cysteine (M00021)
  Assimilatory sulfate reduction, sulfate => H2S (M00176)
